Ecoli_WT_BlockedRemoved (lasillje/MSC-Thermo): Anaplerotic Reactions
Organism: an organism or community that the file does not name
6 reactions.
The model file names no subsystems; reactions are grouped by the subsystem or pathway that their identifiers have in BiGG, VMH, KEGG or MetaCyc, so a group may be only a fragment of its pathway.

- Isocitrate <=> Glyoxylate + Succinate in the cytosol. Isocitrate lyase (EC 4.1.3.1), no gene assigned.
- Acetyl-CoA + Glyoxylate + H2O <=> CoA + mal-L + H+ in the cytosol. Malate synthase (EC 2.3.3.9), no gene assigned.
- mal-L + NAD+ + H2O <=> co2tot + NADH + Pyruvate + H+ in the cytosol. Malic enzyme (NAD) (EC 1.1.1.38, 1.1.1.39), no gene assigned.
- mal-L + NADP+ + H2O <=> co2tot + NADPH + Pyruvate + H+ in the cytosol. Malic enzyme (NADP) (EC 1.1.1.40), no gene assigned.
- co2tot + Phosphoenolpyruvate <=> Oxaloacetate + Phosphate in the cytosol. Phosphoenolpyruvate carboxylase (EC 4.1.1.31), no gene assigned.
- ATP C10H12N5O13P3 + Oxaloacetate + H2O <=> ADP C10H12N5O10P2 + co2tot + Phosphoenolpyruvate + H+ in the cytosol. Phosphoenolpyruvate carboxykinase (EC 4.1.1.49), no gene assigned.